Intestinimonas_butyriciproducens_ER1_SEED_model (LuisSoares/MMinte): Ubiquinone and other terpenoid-quinone biosynthesis
Organism: Intestinimonas butyriciproducens
12 reactions and 6 genes.
The model file names no subsystems; reactions are grouped by the subsystem or pathway that their identifiers have in BiGG, VMH, KEGG or MetaCyc, so a group may be only a fragment of its pathway.

- 2-Oxoglutarate + L-Tyrosine ⇌ L-Glutamate + p-hydroxyphenylpyruvate in the cytosol_0. L-Tyrosine:2-oxoglutarate aminotransferase (EC 2.6.1.1, 2.6.1.5, 2.6.1.57), encoded by (fig|1297617.3.peg.3461 or fig|1297617.3.peg.2243 or fig|1297617.3.peg.424) or fig|1297617.3.peg.2243 or (fig|1297617.3.peg.1125 and unknown gene).
- S-Adenosyl-L-methionine + 2-Octaprenyl-6-methoxy-1,4-benzoquinone → H+ + S-Adenosyl-homocysteine + 2-Octaprenyl-3-methyl-6-methoxy-1,4-benzoquinone in the cytosol_0. rxn03397_c0 (EC 2.1.1.201), encoded by unknown gene.
- H+ + NADPH + 2-Octaprenyl-3-methyl-6-methoxy-1,4-benzoquinone + O2 → H2O + 2-Octaprenyl-3-methyl-5-hydroxy-6-methoxy-1,4-benzoquinone + NADP in the cytosol_0. 2 Octaprenyl 3 methyl 6 methoxy 1 4 benzoquinone NADPH2 oxygen oxidoreductase (EC 1.14.13.-), encoded by unknown gene.
- 2-Octaprenyl-3-methyl-5-hydroxy-6-methoxy-1,4-benzoquinone + S-Adenosyl-L-methionine → H+ + Ubiquinone-8 + S-Adenosyl-homocysteine in the cytosol_0. 3-demethylubiquinone-9 3-o-methyltransferase (EC 2.1.1.64), encoded by unknown gene.
- SHCHC → H2O + Succinylbenzoate in the cytosol_0. 1R 6R 6 hydroxy 2 succinylcyclohexa 2 4 diene 1 carboxylate hydrolyase 2 succinylbenzoate forming (EC 4.2.1.113), encoded by unknown gene.
- Succinylbenzoate + CoA + ATP → H+ + Succinylbenzoyl-CoA + PPi + AMP in the cytosol_0. O-Succinylbenzoate:CoA ligase (AMP-forming) (EC 6.2.1.26), encoded by unknown gene.
- H+ + Succinylbenzoyl-CoA → H2O + 1,4-Dihydroxy-2-naphthoyl-CoA in the cytosol_0. 4 2 carboxyphenyl 4 oxobutanoyl CoA dehydratase cyclizing (EC 4.1.3.36), encoded by fig|1297617.3.peg.3149.
- S-Adenosyl-L-methionine + 2-Octaprenyl-6-hydroxyphenol → H+ + 2-Octaprenyl-6-methoxyphenol + S-Adenosyl-homocysteine in the cytosol_0. S adenosyl L methionine 3 all trans octaprenylbenzene 1 2 diol 2 O methyltransferase (EC 2.1.1.222), encoded by unknown gene.
- Chorismate → 4-Hydroxybenzoate + Pyruvate in the cytosol_0. chorismate pyruvate-lyase (4-hydroxybenzoate-forming) (EC 4.1.3.40), encoded by unknown gene.
- Farnesylfarnesylgeraniol + 4-Hydroxybenzoate → H+ + 3-Octaprenyl-4-hydroxybenzoate + PPi in the cytosol_0. all trans octaprenyl diphosphate 4 hydroxybenzoate 3 octaprenyltransferase (EC 2.5.1.-, 2.5.1.39), encoded by unknown gene.
- H+ + 3-Octaprenyl-4-hydroxybenzoate → CO2 + 2-Octaprenylphenol in the cytosol_0. 3 octaprenyl 4 hydroxybenzoate carboxy lyase (EC 4.1.1.-), encoded by fig|1297617.3.peg.2888.
- Chorismate → Isochorismate in the cytosol_0. Chorismate hydroxymutase (EC 5.4.4.2, 5.4.99.6), encoded by unknown gene.

Genes: fig|1297617.3.peg.3461, fig|1297617.3.peg.2243, fig|1297617.3.peg.424, fig|1297617.3.peg.1125, fig|1297617.3.peg.2888, fig|1297617.3.peg.3149